A KEGG organism pathway
Organism: Helicobacter pylori SouthAfrica20 (Prokaryotes > Bacteria > Campylobacterota > Helicobacter)
The steps and any description are KEGG's general ones. This genome's genes are matched to them by orthology.

[Reactions]
O-1-Alk-1-enyl-2-acyl-sn-glycero-3-phosphoethanolamine => 1-(1-Alkenyl)-sn-glycero-3-phosphoethanolamine. O-1-Alk-1-enyl-2-acyl-sn-glycero-3-phosphoethanolamine + H2O <=> 1-(1-Alkenyl)-sn-glycero-3-phosphoethanolamine + Carboxylate (R07379, EC 3.1.1.4). Catalysed by phospholipase A1/A2: HPSA20_0532.
1-Radyl-2-acyl-sn-glycero-3-phosphocholine => 1-Organyl-2-lyso-sn-glycero-3-phosphocholine. 1-Radyl-2-acyl-sn-glycero-3-phosphocholine + H2O <=> 1-Organyl-2-lyso-sn-glycero-3-phosphocholine + Carboxylate (R07387, EC 3.1.1.4). Catalysed by phospholipase A1/A2: HPSA20_0532.

This pathway is Ether lipid metabolism - Helicobacter pylori SouthAfrica20.
KEGG pathway hpys00565
Class: Metabolism > Lipid metabolism
